One subsystem of Path2Models BMID000000141129, a genome-scale metabolic model of Meiothermus silvanus (strain ATCC 700542 / DSM 9946 / VI-R2): 11 reactions and 9 genes.
The model assigns no subsystems; reactions are grouped by the KEGG pathway of their KEGG reaction, so a group may be only a fragment of its pathway. Arrows are two-way because the pipeline did not curate directions.

1. D-glycero-beta-D-manno-heptose-7-phosphate aldose-ketose-isomerase, EC 5.3.1.28
   sedoheptulose 7-phosphate(2-) <=> D-glycero-beta-D-manno-heptose 7-phosphate  (intracellular)
   Genes: Mesil_0237
   KEGG R05645

2. D-glycero-beta-D-manno-heptose 1,7-bisphosphate 7-phosphohydrolase, EC 3.1.3.82
   D-glycero-beta-D-manno-heptose 1,7-bisphosphate + H2O <=> D-glycero-beta-D-manno-heptose 1-phosphate + phosphate  (intracellular)
   Genes: Mesil_0238 or MetaCyc_GJ9Q_241_MONOMER
   KEGG R05647

3. UDP-3-O-[(3R)-3-hydroxymyristoyl]-N-acetylglucosamine amidohydrolase, EC 3.5.1.108
   H2O + UDP-3-O-[(3R)-3-hydroxytetradecanoyl]-N-acetyl-alpha-D-glucosamine <=> UDP-3-O-[(3R)-3-hydroxytetradecanoyl]-D-glucosamine(1-) + acetate  (intracellular)
   Genes: Mesil_0863 or MetaCyc_GJ9Q_879_MONOMER
   KEGG R04587

4. (3R)-3-hydroxymyristoyl-[acyl-carrier protein]:UDP-3-O-[(3R)-3-hydroxymyristoyl]-alpha-D-glucosamine N-acetyltransferase, EC 2.3.1.191
   UDP-2,3-bis(3-hydroxytetradecanoyl)-D-glucosamine(2-) + holo-[acyl-carrier protein] <=> (3R)-3-Hydroxytetradecanoyl-[acyl-carrier protein] + UDP-3-O-[(3R)-3-hydroxytetradecanoyl]-D-glucosamine(1-)  (intracellular)
   Genes: Mesil_0862
   KEGG R04550

5. (R)-3-Hydroxytetradecanoly-[acyl-carrier-protein]:UDP-N-acetyl-glucosamine 3-O-(3-hydroxytetradecanoyl)transferase, EC 2.3.1.129
   UDP-3-O-[(3R)-3-hydroxytetradecanoyl]-N-acetyl-alpha-D-glucosamine + holo-[acyl-carrier protein] <=> (3R)-3-Hydroxytetradecanoyl-[acyl-carrier protein] + UDP-N-acetyl-alpha-D-glucosamine(2-)  (intracellular)
   Genes: Mesil_0866
   KEGG R04567

6. ATP:D-glycero-alpha-D-manno-heptose 7-phosphate 1-phosphotransferase, EC 2.7.1.168
   H(+) + D-glycero-alpha-D-manno-heptose 1,7-bisphosphate + ADP <=> ATP + D-glycero-alpha-D-manno-heptose 7-phosphate  (intracellular)
   Genes: Mesil_0236
   KEGG R09770

7. D-glycero-alpha-D-manno-heptose 7-phosphate aldose-ketose-isomerase, EC 5.3.1.28
   sedoheptulose 7-phosphate(2-) <=> D-glycero-alpha-D-manno-heptose 7-phosphate  (intracellular)
   Genes: Mesil_0237
   KEGG R09769

8. D-glycero-alpha-D-manno-heptose 1,7-bisphosphate 7-phosphohydrolase, EC 3.1.3.83
   H2O + D-glycero-alpha-D-manno-heptose 1,7-bisphosphate <=> D-glycero-alpha-D-manno-heptose 1-phosphate + phosphate  (intracellular)
   Genes: Mesil_0238
   KEGG R09771

9. ATP:2,3,2',3'-tetrakis(3-hydroxytetradecanoyl)-D-glucosaminyl-beta-D-1,6-glucosaminyl-alpha-phosphate 4-O'-phosphotransferase, EC 2.7.1.130
   H(+) + lipid IVA(4-) + ADP <=> lipid A disaccharide + ATP  (intracellular)
   KEGG R04657

10. UDP-2,3-bis(3-hydroxytetradecanoyl)glucosamine:2,3-bis-(3-hydroxytetradecanoyl)-alpha-D-glucosaminyl-1-phosphate 2,3-bis(3-hydroxytetradecanoyl)-glucosaminyltransferase, EC 2.4.1.182
   H(+) + lipid A disaccharide + UDP <=> UDP-2,3-bis(3-hydroxytetradecanoyl)-D-glucosamine(2-) + lipid X(2-)  (intracellular)
   Genes: Mesil_0867
   KEGG R04606

11. UDP-2,3-bis[(3R)-3-hydroxymyristoyl]-alpha-D-glucosamine 2,3-bis[(3R)-3-hydroxymyristoyl]-beta-D-glucosaminyl 1-phosphate phosphohydrolase, EC 3.6.1.54
   2 H(+) + lipid X(2-) + UMP(2-) <=> UDP-2,3-bis(3-hydroxytetradecanoyl)-D-glucosamine(2-) + H2O  (intracellular)
   KEGG R04549

Subsystem: Lipopolysaccharide biosynthesis